One subsystem of AGORA2 Salmonella enterica subsp enterica serovar Agona str SL483, a genome-scale metabolic model of Salmonella enterica subsp enterica serovar Agona str SL483, version 2.01: 16 reactions and 26 genes.

reaction | equation | compartment | EC | gene rule | PMID
5-Hydroxy-L-Tryptophan Decarboxy-Lyase | 5-hydroxy-L-tryptophan + H+ -> CO2 + Serotonin | cytosol | 4.1.1.28 | SEAG_RS20810 or WP_001005548.1 | -
5-Hydroxykynurenamine Decarboxy-Lyase | 5-hydroxykynurenine + H+ -> 5-Hydroxykynurenamine + CO2 | cytosol | 4.1.1.28 | SEAG_RS20810 or WP_001005548.1 | -
Acetyl Coenzyme A C-Acetyltransferase | 2 Acetyl-CoA <-> Acetoacetyl-CoA + CoA | cytosol | 2.3.1.9 | (WP_001248128.1 or WP_000438781.1 or SEAG_RS12210 or SEAG_RS20125) or (SEAG_RS12210 or SEAG_RS15220 or SEAG_RS20125 or WP_000665980.1) | -
anthranilate synthase | chorismate + L-glutamine -> anthranilate + L-glutamate + H+ + Pyruvate | cytosol | 4.1.3.27 | 454166.8.1390_2_5.peg or 454166.8.1391_1.peg | -
anthranilate phosphoribosyltransferase | anthranilate + 5-Phospho-alpha-D-ribose 1-diphosphate -> Diphosphate + N-(5-Phospho-D-ribosyl)anthranilate | cytosol | 2.4.2.18 | 454166.8.1390_2_5.peg | -
phosphoribosylanthranilate isomerase | N-(5-Phospho-D-ribosyl)anthranilate <-> 1-(2-Carboxyphenylamino)-1-deoxy-D-ribulose 5-phosphate | cytosol | 5.3.1.24 | 454166.8.1389_9_6.peg | -
indole-3-glycerol-phosphate synthase | 1-(2-Carboxyphenylamino)-1-deoxy-D-ribulose 5-phosphate + H+ -> C-(3-Indolyl)-glycerol 3-phosphate + CO2 + H2O | cytosol | 4.1.1.48 | 454166.8.1389_9_6.peg | -
tryptophan synthase (indoleglycerol phosphate) | C-(3-Indolyl)-glycerol 3-phosphate + L-serine -> Glyceraldehyde 3-phosphate + H2O + L-tryptophan | cytosol | 4.2.1.20 | 454166.8.1387_10.peg or 454166.8.1388_11.peg | -
(1S,2R)-1-C-(indol-3-yl)glycerol 3-phosphate | C-(3-Indolyl)-glycerol 3-phosphate <-> Glyceraldehyde 3-phosphate + Indole | cytosol | 4.2.1.20 | (SEAG_RS06925 and SEAG_RS06930) or SEAG_RS02165 | -
tryptophan synthase (indole) | Indole + L-serine -> H2O + L-tryptophan | cytosol | 4.2.1.122, 4.2.1.20 | (SEAG_RS06925 and SEAG_RS06930) or SEAG_RS02165 | -
L-Tryptophan Decarboxy-Lyase | H+ + L-tryptophan -> CO2 + Tryptamine | cytosol | 4.1.1.28 | WP_001005548.1 or SEAG_RS20810 | -
anthranilate synthase 2 | chorismate + Ammonium -> anthranilate + H2O + H+ + Pyruvate | cytosol | 4.1.3.27 | (SEAG_RS06945 and SEAG_RS06940) or SEAG_RS02145 | -
5-(2-Formylethyl)-4,6-dihydroxypicolinate: NADP+ Oxidoreductase | 5-(beta-Formylethyl)-4,6-dihydroxypicolinate + H2O + NADP+ <-> 5-(beta-Carboxyethyl)-4,6-dihydroxypicolinate + 2 H+ + NADPH | cytosol | - | WP_001289141.1 or WP_000799940.1 or SEAG_RS17880 | -
5-(2-Formylethyl)-4,6-dihydroxypicolinate: NAD+ Oxidoreductase | 5-(beta-Formylethyl)-4,6-dihydroxypicolinate + H2O + NAD+ <-> 5-(beta-Carboxyethyl)-4,6-dihydroxypicolinate + 2 H+ + NADH | cytosol | - | WP_000799940.1 or WP_001289141.1 or SEAG_RS17880 | -
Catalase | 2 3-hydroxyanthranilate + 4 O2 -> Cinnavalininate + 2 Hydrogen peroxide + 4 H+ + 2 superoxide | cytosol | 1.11.1.6 | SEAG_RS09025 or WP_000019105.1 or SEAG_RS20780 | -
Picolinic Acid Decarboxylase | cis,cis-2-amino-3-(3-oxoprop-1-enyl)but-2-enedioate + H+ -> 2-aminomuconate 6-semialdehyde(1-) + CO2 | cytosol | 4.1.1.45 | WP_001265689.1 | -

Subsystem: Tryptophan metabolism